Transport in Lacticaseibacillus paracasei subsp. paracasei 8700:2
Subsystem of Lactobacillus paracasei subsp. paracasei 8700:2 (Tjmoutinho/Lactobacillus), a genome-scale metabolic model of Lacticaseibacillus paracasei subsp. paracasei 8700:2. It holds 113 reactions and 126 genes.
The model file names no subsystems; reactions are grouped by the subsystem or pathway that their identifiers have in BiGG, VMH, KEGG or MetaCyc, so a group may be only a fragment of its pathway.

1. hydrogenase (ubiquinone-8: 2 protons) (rxn10118_c), EC 1.18.99.1
   2 H+ [cytosol] + H2 [cytosol] + Ubiquinone-8 [cytosol] => 2 H+ [extracellular] + Ubiquinol-8 [cytosol]
   Genes: 537973_._8_._peg_._1159 or 537973_._8_._peg_._1160 or 537973_._8_._peg_._2206

2. L-methionine R-oxide transport via ABC system (rxn05614_c)
   H2O [cytosol] + ATP [cytosol] + L-methionine R-oxide [extracellular] => ADP [cytosol] + Phosphate [cytosol] + H+ [cytosol] + L-methionine R-oxide [cytosol]
   Genes: (537973_._8_._peg_._2466 or 537973_._8_._peg_._318 or 537973_._8_._peg_._320) and 537973_._8_._peg_._316

3. Lead (Pb+2) ABC transporter (rxn10344_c)
   H2O [cytosol] + ATP [cytosol] + Pb [cytosol] => ADP [cytosol] + Phosphate [cytosol] + H+ [cytosol] + Pb [extracellular]
   Genes: 537973_._8_._peg_._1208 or 537973_._8_._peg_._1257 or 537973_._8_._peg_._2759 or 537973_._8_._peg_._775

4. glycine transport in/out via proton symport (rxn05582_c), EC 2.A.3.1.-
   Glycine [extracellular] + H+ [extracellular] <=> Glycine [cytosol] + H+ [cytosol]
   Genes: 537973_._8_._peg_._449

5. oligopeptide-transporting ATPase (rxn05542_c), EC 3.6.3.23, 3.A.1.5.-
   H2O [cytosol] + ATP [cytosol] + L-alanylglycine [extracellular] => ADP [cytosol] + Phosphate [cytosol] + H+ [cytosol] + L-alanylglycine [cytosol]
   Genes: (537973_._8_._peg_._1760 or 537973_._8_._peg_._2071 or 537973_._8_._peg_._530) or (537973_._8_._peg_._1763 or 537973_._8_._peg_._2073 or 537973_._8_._peg_._528) or (537973_._8_._peg_._1761 or 537973_._8_._peg_._2072 or 537973_._8_._peg_._531) or (537973_._8_._peg_._1326 or 537973_._8_._peg_._1637 or 537973_._8_._peg_._2075 or 537973_._8_._peg_._2353 or 537973_._8_._peg_._286 or 537973_._8_._peg_._527)

6. Dipeptide transport via ABC system (ala-thr) (rxn05545_c), EC 3.A.1.5.-
   H2O [cytosol] + ATP [cytosol] + ala-L-Thr-L [extracellular] => ADP [cytosol] + Phosphate [cytosol] + H+ [cytosol] + ala-L-Thr-L [cytosol]
   Genes: (537973_._8_._peg_._1760 or 537973_._8_._peg_._2071 or 537973_._8_._peg_._530) or (537973_._8_._peg_._1763 or 537973_._8_._peg_._2073 or 537973_._8_._peg_._528) or (537973_._8_._peg_._1761 or 537973_._8_._peg_._2072 or 537973_._8_._peg_._531) or (537973_._8_._peg_._1326 or 537973_._8_._peg_._1637 or 537973_._8_._peg_._2075 or 537973_._8_._peg_._2353 or 537973_._8_._peg_._286 or 537973_._8_._peg_._527)

7. Dipeptide transport via ABC system (ala-glu) (rxn05541_c), EC 3.A.1.5.-
   H2O [cytosol] + ATP [cytosol] + ala-L-glu-L [extracellular] => ADP [cytosol] + Phosphate [cytosol] + H+ [cytosol] + ala-L-glu-L [cytosol]
   Genes: (537973_._8_._peg_._1760 or 537973_._8_._peg_._2071 or 537973_._8_._peg_._530) or (537973_._8_._peg_._1763 or 537973_._8_._peg_._2073 or 537973_._8_._peg_._528) or (537973_._8_._peg_._1761 or 537973_._8_._peg_._2072 or 537973_._8_._peg_._531) or (537973_._8_._peg_._1326 or 537973_._8_._peg_._1637 or 537973_._8_._peg_._2075 or 537973_._8_._peg_._2353 or 537973_._8_._peg_._286 or 537973_._8_._peg_._527)

8. salicin transport via PEP:Pyr PTS (rxn05647_c)
   Phosphoenolpyruvate [cytosol] + Salicin [extracellular] <=> Pyruvate [cytosol] + Salicin-6P [cytosol]
   Genes: (537973_._8_._peg_._2189 or 537973_._8_._peg_._388) and (537973_._8_._peg_._2189 or 537973_._8_._peg_._388) and (537973_._8_._peg_._2189 or 537973_._8_._peg_._388) and 537973_._8_._peg_._790

9. D-glucosamine transport via PEP:Pyr PTS (rxn05569_c)
   Phosphoenolpyruvate [cytosol] + GLUM [extracellular] <=> Pyruvate [cytosol] + D-Glucosamine phosphate [cytosol]
   Genes: 537973_._8_._peg_._790

10. D-fructose transport via PEP:Pyr PTS (rxn05560_c)
   Phosphoenolpyruvate [cytosol] + D-Fructose [extracellular] <=> Pyruvate [cytosol] + D-fructose-1-phosphate [cytosol]
   Genes: 537973_._8_._peg_._165 and 537973_._8_._peg_._165 and 537973_._8_._peg_._165 and 537973_._8_._peg_._790

11. mannitol transport via PEP:Pyr PTS (rxn05617_c)
   Phosphoenolpyruvate [cytosol] + D-Mannitol [extracellular] <=> Pyruvate [cytosol] + D-mannitol-1-phosphate [cytosol]
   Genes: (537973_._8_._peg_._1125 or 537973_._8_._peg_._2436) and (537973_._8_._peg_._1125 or 537973_._8_._peg_._2436) and 537973_._8_._peg_._1123 and 537973_._8_._peg_._790

12. maltose transport via PEP:Pyr PTS (rxn05607_c)
   Phosphoenolpyruvate [cytosol] + Maltose [extracellular] <=> Pyruvate [cytosol] + maltose-6-phosphate [cytosol]
   Genes: (537973_._8_._peg_._1514 or 537973_._8_._peg_._1515) and (537973_._8_._peg_._1514 or 537973_._8_._peg_._1515) and 537973_._8_._peg_._790

13. sucrose transport via PEP:Pyr PTS (rxn05655_c)
   Phosphoenolpyruvate [cytosol] + Sucrose [extracellular] <=> Pyruvate [cytosol] + 6-Phosphosucrose [cytosol]
   Genes: (537973_._8_._peg_._2107 or 537973_._8_._peg_._2108) and (537973_._8_._peg_._2107 or 537973_._8_._peg_._2108) and 537973_._8_._peg_._790

14. Galactitol transport via PEP:Pyr PTS (rxn05567_c)
   Phosphoenolpyruvate [cytosol] + Dulcose [extracellular] <=> Pyruvate [cytosol] + Galactitol 1-phosphate [cytosol]
   Genes: (537973_._8_._peg_._1468 or 537973_._8_._peg_._1530) and (537973_._8_._peg_._1469 or 537973_._8_._peg_._1532) and (537973_._8_._peg_._1482 or 537973_._8_._peg_._1531 or 537973_._8_._peg_._2340) and 537973_._8_._peg_._790

15. N-Acetyl-D-glucosamine transport via PEP:Pyr PTS (rxn05485_c)
   Phosphoenolpyruvate [cytosol] + N-Acetyl-D-glucosamine [extracellular] <=> Pyruvate [cytosol] + N-Acetyl-D-glucosamine 6-phosphate [cytosol]
   Genes: 537973_._8_._peg_._790

16. arbutin transport via PEP:Pyr PTS (rxn05501_c)
   Phosphoenolpyruvate [cytosol] + Ursin [extracellular] <=> Pyruvate [cytosol] + Arbutin-6P [cytosol]
   Genes: (537973_._8_._peg_._2189 or 537973_._8_._peg_._388) and (537973_._8_._peg_._2189 or 537973_._8_._peg_._388) and (537973_._8_._peg_._2189 or 537973_._8_._peg_._388) and 537973_._8_._peg_._790

17. Lactose transport via PEP:Pyr PTS (rxn10865_c)
   Phosphoenolpyruvate [cytosol] + LACT [extracellular] <=> Pyruvate [cytosol] + Lactose-6-phosphate [cytosol]
   Genes: 537973_._8_._peg_._2757 or 537973_._8_._peg_._2852 or 537973_._8_._peg_._2757

18. D-sorbitol transport via PEP:Pyr PTS (rxn10184_c)
   Phosphoenolpyruvate [cytosol] + Sorbitol [extracellular] <=> Pyruvate [cytosol] + Sorbitol 6-phosphate [cytosol]
   Genes: 537973_._8_._peg_._1557 and 537973_._8_._peg_._1559 and 537973_._8_._peg_._790

19. D-mannose transport via PEP:Pyr PTS (rxn05610_c)
   Phosphoenolpyruvate [cytosol] + D-Mannose [extracellular] <=> Pyruvate [cytosol] + D-mannose-6-phosphate [cytosol]
   Genes: (537973_._8_._peg_._1668 or 537973_._8_._peg_._2408) or ((537973_._8_._peg_._1593 or 537973_._8_._peg_._1670) and (537973_._8_._peg_._1670 or 537973_._8_._peg_._2461) and 537973_._8_._peg_._1669 and 537973_._8_._peg_._790)

20. D-glucose transport via PEP:Pyr PTS (rxn05226_c)
   D-Glucose [extracellular] + Phosphoenolpyruvate [cytosol] <=> Pyruvate [cytosol] + D-glucose-6-phosphate [cytosol]
   Genes: 537973_._8_._peg_._790 or ((537973_._8_._peg_._1514 or 537973_._8_._peg_._1515) and (537973_._8_._peg_._1514 or 537973_._8_._peg_._1515))

21. trehalose transport via PEP:Pyr PTS (rxn02005_c)
   Phosphoenolpyruvate [cytosol] + TRHL [extracellular] <=> Pyruvate [cytosol] + Trehalose 6-phosphate [cytosol]
   Genes: 537973_._8_._peg_._2559 and 537973_._8_._peg_._2559 and 537973_._8_._peg_._790

22. cellobiose transport via PEP:Pyr PTS (rxn05518_c)
   Phosphoenolpyruvate [cytosol] + CELB [extracellular] <=> Pyruvate [cytosol] + cellobiose 6-phoshate [cytosol]
   Genes: ((537973_._8_._peg_._1472 or 537973_._8_._peg_._1659 or 537973_._8_._peg_._2083 or 537973_._8_._peg_._2499 or 537973_._8_._peg_._809) and (537973_._8_._peg_._1478 or 537973_._8_._peg_._1656 or 537973_._8_._peg_._2087 or 537973_._8_._peg_._2500 or 537973_._8_._peg_._808)) or (537973_._8_._peg_._1473 or 537973_._8_._peg_._1658 or 537973_._8_._peg_._2250 or 537973_._8_._peg_._2502 or 537973_._8_._peg_._810)

23. Cadmium-translocating P-type ATPase (rxn05516_c), EC 3.6.3.3, 3.6.3.46, 3.A.3.-.-
   H2O [cytosol] + ATP [cytosol] + Cd2+ [cytosol] => ADP [cytosol] + Phosphate [cytosol] + H+ [cytosol] + Cd2+ [extracellular]
   Genes: 537973_._8_._peg_._1208 or 537973_._8_._peg_._1257 or 537973_._8_._peg_._2759 or 537973_._8_._peg_._775

24. ATP phosphohydrolase (glycerol-3-phosphate-importing) (rxn05158_c), EC 3.6.3.20, 7.6.2.j
   H2O [cytosol] + ATP [cytosol] + Glycerol-3-phosphate [extracellular] => ADP [cytosol] + Phosphate [cytosol] + H+ [cytosol] + Glycerol-3-phosphate [cytosol]
   Genes: 537973_._8_._peg_._1607 or 537973_._8_._peg_._1605 or 537973_._8_._peg_._1606

25. H2Ot5 (rxn05319_c)
   H2O [cytosol] => H2O [extracellular]

26. oligopeptide-transporting ATPase (rxn05539_c), EC 3.6.3.23, 3.A.1.5.-
   H2O [cytosol] + ATP [cytosol] + Cys-Gly [extracellular] => ADP [cytosol] + Phosphate [cytosol] + H+ [cytosol] + Cys-Gly [cytosol]
   Genes: (537973_._8_._peg_._1760 or 537973_._8_._peg_._2071 or 537973_._8_._peg_._530) or (537973_._8_._peg_._1763 or 537973_._8_._peg_._2073 or 537973_._8_._peg_._528) or (537973_._8_._peg_._1761 or 537973_._8_._peg_._2072 or 537973_._8_._peg_._531) or (537973_._8_._peg_._1326 or 537973_._8_._peg_._1637 or 537973_._8_._peg_._2075 or 537973_._8_._peg_._2353 or 537973_._8_._peg_._286 or 537973_._8_._peg_._527)

27. D-gluconate transport via proton symport, reversible (rxn05571_c)
   H+ [extracellular] + GLCN [extracellular] <=> H+ [cytosol] + GLCN [cytosol]
   Genes: 537973_._8_._peg_._1389

28. Ammonia transport via diffusion (rxn05466_c)
   NH3 [extracellular] <=> NH3 [cytosol]
   Genes: 537973_._8_._peg_._2583

29. hexanesulfonate transport via ABC system (rxn05585_c)
   H2O [cytosol] + ATP [cytosol] + hexanesulfonate [extracellular] => ADP [cytosol] + Phosphate [cytosol] + H+ [cytosol] + hexanesulfonate [cytosol]
   Genes: 537973_._8_._peg_._1937

30. iron (II) transport via ABC system (rxn05555_c)
   H2O [cytosol] + ATP [cytosol] + Fe2+ [extracellular] => ADP [cytosol] + Phosphate [cytosol] + H+ [cytosol] + Fe2+ [cytosol]
   Genes: 537973_._8_._peg_._849

31. oligopeptide-transporting ATPase (rxn05535_c), EC 3.6.3.23, 3.A.1.5.-
   H2O [cytosol] + ATP [cytosol] + Gly-Met [extracellular] => ADP [cytosol] + Phosphate [cytosol] + H+ [cytosol] + Gly-Met [cytosol]
   Genes: (537973_._8_._peg_._1760 or 537973_._8_._peg_._2071 or 537973_._8_._peg_._530) or (537973_._8_._peg_._1763 or 537973_._8_._peg_._2073 or 537973_._8_._peg_._528) or (537973_._8_._peg_._1761 or 537973_._8_._peg_._2072 or 537973_._8_._peg_._531) or (537973_._8_._peg_._1326 or 537973_._8_._peg_._1637 or 537973_._8_._peg_._2075 or 537973_._8_._peg_._2353 or 537973_._8_._peg_._286 or 537973_._8_._peg_._527)

32. phosphate-transporting ATPase (rxn05145_c), EC 3.6.3.27, 3.A.1.7.-, 7.3.2.1
   H2O [cytosol] + ATP [cytosol] + Phosphate [extracellular] <=> ADP [cytosol] + 2 Phosphate [cytosol] + H+ [cytosol]
   Genes: (537973_._8_._peg_._221 or 537973_._8_._peg_._629) and (537973_._8_._peg_._632 or 537973_._8_._peg_._633) and 537973_._8_._peg_._630 and 537973_._8_._peg_._631

33. nonpolar-amino-acid-transporting ATPase (rxn05219_c), EC 3.6.3.22
   H2O [cytosol] + ATP [cytosol] + L-Methionine [extracellular] => ADP [cytosol] + Phosphate [cytosol] + L-Methionine [cytosol] + H+ [cytosol]
   Genes: (537973_._8_._peg_._2466 or 537973_._8_._peg_._318 or 537973_._8_._peg_._320) and 537973_._8_._peg_._316

34. cytochrome oxidase bo3 (ubiquinol-8: 2.5 protons) (rxn10113_c)
   0.5 O2 [cytosol] + 2.5 H+ [cytosol] + Ubiquinol-8 [cytosol] => H2O [cytosol] + 2.5 H+ [extracellular] + Ubiquinone-8 [cytosol]
   Genes: (537973_._8_._peg_._1159 or 537973_._8_._peg_._1160 or 537973_._8_._peg_._2205) and (537973_._8_._peg_._1159 or 537973_._8_._peg_._1160 or 537973_._8_._peg_._2206)

35. Choline ABC transport (rxn05184_c)
   H2O [cytosol] + ATP [cytosol] + Choline sulfate [extracellular] => ADP [cytosol] + Phosphate [cytosol] + H+ [cytosol] + Choline sulfate [cytosol]
   Genes: 537973_._8_._peg_._1205

36. zinc transport via ABC system (rxn05150_c), EC 3.A.1.15.-, 7.2.2.s
   H2O [cytosol] + ATP [cytosol] + Zn2+ [extracellular] => ADP [cytosol] + Phosphate [cytosol] + Zn2+ [cytosol] + H+ [cytosol]
   Genes: 537973_._8_._peg_._1391

37. choline transport via ABC system (rxn05159_c)
   H2O [cytosol] + ATP [cytosol] + Choline [extracellular] => ADP [cytosol] + Phosphate [cytosol] + H+ [cytosol] + Choline [cytosol]
   Genes: 537973_._8_._peg_._1205

38. oligopeptide-transporting ATPase (rxn05533_c), EC 3.6.3.23, 3.A.1.5.-
   H2O [cytosol] + ATP [cytosol] + ala-L-asp-L [extracellular] => ADP [cytosol] + Phosphate [cytosol] + H+ [cytosol] + ala-L-asp-L [cytosol]
   Genes: (537973_._8_._peg_._1760 or 537973_._8_._peg_._2071 or 537973_._8_._peg_._530) or (537973_._8_._peg_._1763 or 537973_._8_._peg_._2073 or 537973_._8_._peg_._528) or (537973_._8_._peg_._1761 or 537973_._8_._peg_._2072 or 537973_._8_._peg_._531) or (537973_._8_._peg_._1326 or 537973_._8_._peg_._1637 or 537973_._8_._peg_._2075 or 537973_._8_._peg_._2353 or 537973_._8_._peg_._286 or 537973_._8_._peg_._527)

39. melibiose transport in via symport (rxn05612_c)
   H+ [extracellular] + Melibiose [extracellular] <=> H+ [cytosol] + Melibiose [cytosol]
   Genes: 537973_._8_._peg_._843

40. ethanesulfonate transport via ABC system (rxn05552_c)
   H2O [cytosol] + ATP [cytosol] + ethanesulfonate [extracellular] => ADP [cytosol] + Phosphate [cytosol] + H+ [cytosol] + ethanesulfonate [cytosol]
   Genes: 537973_._8_._peg_._1937

41. ATP phosphohydrolase (taurine-importing) (rxn05172_c), EC 3.6.3.36, 3.A.1.17.-
   H2O [cytosol] + ATP [cytosol] + Taurine [extracellular] => ADP [cytosol] + Phosphate [cytosol] + H+ [cytosol] + Taurine [cytosol]
   Genes: 537973_._8_._peg_._1937 or 537973_._8_._peg_._1292

42. 2-dehydro-3-deoxy-D-gluconate transport via proton symport, reversible (rxn05681_c)
   H+ [extracellular] + 2-keto-3-deoxygluconate [extracellular] <=> H+ [cytosol] + 2-keto-3-deoxygluconate [cytosol]
   Genes: 537973_._8_._peg_._1538

43. Gly-Phe ABC transporters (rxn12850_c), EC 3.A.1.5.-
   H2O [cytosol] + ATP [cytosol] + Gly-Phe [extracellular] => ADP [cytosol] + Phosphate [cytosol] + H+ [cytosol] + Gly-Phe [cytosol]
   Genes: (537973_._8_._peg_._1760 or 537973_._8_._peg_._2071 or 537973_._8_._peg_._530) or (537973_._8_._peg_._1763 or 537973_._8_._peg_._2073 or 537973_._8_._peg_._528) or (537973_._8_._peg_._1761 or 537973_._8_._peg_._2072 or 537973_._8_._peg_._531) or (537973_._8_._peg_._1326 or 537973_._8_._peg_._1637 or 537973_._8_._peg_._2075 or 537973_._8_._peg_._2353 or 537973_._8_._peg_._286 or 537973_._8_._peg_._527)

44. D-serine transport via proton symport (rxn05649_c), EC 2.A.3.1.-
   H+ [extracellular] + D-Serine [extracellular] <=> H+ [cytosol] + D-Serine [cytosol]
   Genes: 537973_._8_._peg_._449

45. SERt2 (rxn05307_c), EC 2.A.42.-.-
   L-Serine [extracellular] + H+ [extracellular] <=> L-Serine [cytosol] + H+ [cytosol]
   Genes: 537973_._8_._peg_._449

46. D-methionine transport via ABC system (rxn05183_c), EC 7.4.2.j
   H2O [cytosol] + ATP [cytosol] + D-Methionine [extracellular] => ADP [cytosol] + Phosphate [cytosol] + H+ [cytosol] + D-Methionine [cytosol]
   Genes: (537973_._8_._peg_._2466 or 537973_._8_._peg_._318 or 537973_._8_._peg_._320) and 537973_._8_._peg_._316

47. Butyro-betaine ABC transport (rxn05193_c)
   H2O [cytosol] + ATP [cytosol] + Butyro-betaine [extracellular] => ADP [cytosol] + Phosphate [cytosol] + H+ [cytosol] + Butyro-betaine [cytosol]
   Genes: (537973_._8_._peg_._1437 or 537973_._8_._peg_._2152 or 537973_._8_._peg_._2377 or 537973_._8_._peg_._2761) and (537973_._8_._peg_._2150 or 537973_._8_._peg_._2376 or 537973_._8_._peg_._2859) and (537973_._8_._peg_._2151 or 537973_._8_._peg_._2376 or 537973_._8_._peg_._2859)

48. Gly-Cys ABC transporters (rxn12848_c), EC 3.A.1.5.-
   H2O [cytosol] + ATP [cytosol] + Gly-Cys [extracellular] => ADP [cytosol] + Phosphate [cytosol] + H+ [cytosol] + Gly-Cys [cytosol]
   Genes: (537973_._8_._peg_._1760 or 537973_._8_._peg_._2071 or 537973_._8_._peg_._530) or (537973_._8_._peg_._1763 or 537973_._8_._peg_._2073 or 537973_._8_._peg_._528) or (537973_._8_._peg_._1761 or 537973_._8_._peg_._2072 or 537973_._8_._peg_._531) or (537973_._8_._peg_._1326 or 537973_._8_._peg_._1637 or 537973_._8_._peg_._2075 or 537973_._8_._peg_._2353 or 537973_._8_._peg_._286 or 537973_._8_._peg_._527)

49. Xanthine ion-coupled transport (rxn05202_c), EC 2.A.40.-.-
   H+ [extracellular] + XAN [extracellular] <=> H+ [cytosol] + XAN [cytosol]
   Genes: 537973_._8_._peg_._375

50. oligopeptide-transporting ATPase (rxn05547_c), EC 3.6.3.23, 3.A.1.5.-
   H2O [cytosol] + ATP [cytosol] + Gly-Gln [extracellular] => ADP [cytosol] + Phosphate [cytosol] + H+ [cytosol] + Gly-Gln [cytosol]
   Genes: (537973_._8_._peg_._1760 or 537973_._8_._peg_._2071 or 537973_._8_._peg_._530) or (537973_._8_._peg_._1763 or 537973_._8_._peg_._2073 or 537973_._8_._peg_._528) or (537973_._8_._peg_._1761 or 537973_._8_._peg_._2072 or 537973_._8_._peg_._531) or (537973_._8_._peg_._1326 or 537973_._8_._peg_._1637 or 537973_._8_._peg_._2075 or 537973_._8_._peg_._2353 or 537973_._8_._peg_._286 or 537973_._8_._peg_._527)

51. riboflavin transport in via proton symport (rxn05645_c)
   H+ [extracellular] + Riboflavin [extracellular] <=> H+ [cytosol] + Riboflavin [cytosol]
   Genes: 537973_._8_._peg_._141

52. ATP phosphohydrolase (disaccharide-importing) (rxn05608_c), EC 3.6.3.18
   H2O [cytosol] + ATP [cytosol] + Amylotriose [extracellular] => ADP [cytosol] + Phosphate [cytosol] + H+ [cytosol] + Amylotriose [cytosol]
   Genes: 537973_._8_._peg_._892

53. D-alanine transport via proton symport (rxn05494_c), EC 2.A.3.1.-
   H+ [extracellular] + D-Alanine [extracellular] <=> H+ [cytosol] + D-Alanine [cytosol]
   Genes: 537973_._8_._peg_._449 or 537973_._8_._peg_._449

54. monosaccharide-transporting ATPase (rxn05549_c), EC 3.6.3.17
   H2O [cytosol] + ATP [cytosol] + Thyminose [extracellular] => ADP [cytosol] + Phosphate [cytosol] + H+ [cytosol] + Thyminose [cytosol]
   Genes: 537973_._8_._peg_._2369 and 537973_._8_._peg_._2370 and 537973_._8_._peg_._2371

55. Maltose-ABC transport (rxn05170_c), EC 3.6.3.18, 3.6.3.19, 3.A.1.1.-
   H2O [cytosol] + ATP [cytosol] + Maltose [extracellular] => ADP [cytosol] + Phosphate [cytosol] + H+ [cytosol] + Maltose [cytosol]
   Genes: 537973_._8_._peg_._892

56. Isethionate transport via ABC system (rxn05594_c)
   H2O [cytosol] + ATP [cytosol] + Isethionate [extracellular] => ADP [cytosol] + Phosphate [cytosol] + H+ [cytosol] + Isethionate [cytosol]
   Genes: 537973_._8_._peg_._1937

57. butanesulfonate transport via ABC system (rxn05512_c)
   H2O [cytosol] + ATP [cytosol] + butanesulfonate [extracellular] => ADP [cytosol] + Phosphate [cytosol] + H+ [cytosol] + butanesulfonate [cytosol]
   Genes: 537973_._8_._peg_._1937

58. L-lysine reversible transport via proton symport (rxn09674_c)
   L-Lysine [extracellular] + H+ [extracellular] <=> L-Lysine [cytosol] + H+ [cytosol]
   Genes: 537973_._8_._peg_._1714 or 537973_._8_._peg_._2420

59. Glycine betaine transport via ABC system (rxn05181_c), EC 3.A.1.12.-
   H2O [cytosol] + ATP [cytosol] + BET [extracellular] => ADP [cytosol] + Phosphate [cytosol] + H+ [cytosol] + BET [cytosol]
   Genes: ((537973_._8_._peg_._1437 or 537973_._8_._peg_._2152 or 537973_._8_._peg_._2377 or 537973_._8_._peg_._2761) and (537973_._8_._peg_._2150 or 537973_._8_._peg_._2376 or 537973_._8_._peg_._2859) and (537973_._8_._peg_._2151 or 537973_._8_._peg_._2376 or 537973_._8_._peg_._2859)) or (537973_._8_._peg_._1437 or 537973_._8_._peg_._2152 or 537973_._8_._peg_._2377 or 537973_._8_._peg_._2761)

60. Gly-Try ABC transporters (rxn12851_c), EC 3.A.1.5.-
   H2O [cytosol] + ATP [cytosol] + Gly-Tyr [extracellular] => ADP [cytosol] + Phosphate [cytosol] + H+ [cytosol] + Gly-Tyr [cytosol]
   Genes: (537973_._8_._peg_._1760 or 537973_._8_._peg_._2071 or 537973_._8_._peg_._530) or (537973_._8_._peg_._1763 or 537973_._8_._peg_._2073 or 537973_._8_._peg_._528) or (537973_._8_._peg_._1761 or 537973_._8_._peg_._2072 or 537973_._8_._peg_._531) or (537973_._8_._peg_._1326 or 537973_._8_._peg_._1637 or 537973_._8_._peg_._2075 or 537973_._8_._peg_._2353 or 537973_._8_._peg_._286 or 537973_._8_._peg_._527)

61. ATP phosphohydrolase (ferric-ion-transporting) (rxn05195_c), EC 3.6.3.30, 7.2.2.e
   H2O [cytosol] + ATP [cytosol] + fe3 [extracellular] => ADP [cytosol] + Phosphate [cytosol] + H+ [cytosol] + fe3 [cytosol]

62. Proton sodium antiport (rxn05209_c)
   H+ [cytosol] + Na+ [extracellular] <=> H+ [extracellular] + Na+ [cytosol]
   Genes: 537973_._8_._peg_._2686 or 537973_._8_._peg_._2573 or 537973_._8_._peg_._2573

63. manganese transport in via proton symport (rxn05618_c), EC 2.A.55.-.-
   Mn2+ [extracellular] + H+ [extracellular] => Mn2+ [cytosol] + H+ [cytosol]
   Genes: 537973_._8_._peg_._1180 or 537973_._8_._peg_._1801 or 537973_._8_._peg_._1901

64. cobalt transport in/out via permease (no H+) (rxn10474_c)
   Co2+ [cytosol] <=> Co2+ [extracellular]
   Genes: 537973_._8_._peg_._1178 or 537973_._8_._peg_._2670 or 537973_._8_._peg_._605

65. arsenobetaine transport in via ABC system (rxn05504_c)
   H2O [cytosol] + ATP [cytosol] + ARSENOBETAINE [extracellular] => ADP [cytosol] + Phosphate [cytosol] + H+ [cytosol] + ARSENOBETAINE [cytosol]
   Genes: (537973_._8_._peg_._1437 or 537973_._8_._peg_._2152 or 537973_._8_._peg_._2377 or 537973_._8_._peg_._2761) and (537973_._8_._peg_._2150 or 537973_._8_._peg_._2376 or 537973_._8_._peg_._2859) and (537973_._8_._peg_._2151 or 537973_._8_._peg_._2376 or 537973_._8_._peg_._2859)

66. L-methionine S-oxide transport via ABC system (rxn05613_c)
   H2O [cytosol] + ATP [cytosol] + L-Methionine S-oxide [extracellular] => ADP [cytosol] + Phosphate [cytosol] + H+ [cytosol] + L-Methionine S-oxide [cytosol]
   Genes: (537973_._8_._peg_._2466 or 537973_._8_._peg_._318 or 537973_._8_._peg_._320) and 537973_._8_._peg_._316

67. Mercury (Hg+2) ABC transporter (rxn10343_c)
   H2O [cytosol] + ATP [cytosol] + Hg2+ [cytosol] => ADP [cytosol] + Phosphate [cytosol] + H+ [cytosol] + Hg2+ [extracellular]
   Genes: 537973_._8_._peg_._1208 or 537973_._8_._peg_._1257 or 537973_._8_._peg_._2759 or 537973_._8_._peg_._775

68. oligopeptide-transporting ATPase (rxn05544_c), EC 3.6.3.23, 3.A.1.5.-
   H2O [cytosol] + ATP [cytosol] + Ala-Leu [extracellular] => ADP [cytosol] + Phosphate [cytosol] + H+ [cytosol] + Ala-Leu [cytosol]
   Genes: (537973_._8_._peg_._1760 or 537973_._8_._peg_._2071 or 537973_._8_._peg_._530) or (537973_._8_._peg_._1763 or 537973_._8_._peg_._2073 or 537973_._8_._peg_._528) or (537973_._8_._peg_._1761 or 537973_._8_._peg_._2072 or 537973_._8_._peg_._531) or (537973_._8_._peg_._1326 or 537973_._8_._peg_._1637 or 537973_._8_._peg_._2075 or 537973_._8_._peg_._2353 or 537973_._8_._peg_._286 or 537973_._8_._peg_._527)

69. cysteate transport via ABC system (rxn05599_c)
   H2O [cytosol] + ATP [cytosol] + L-Cysteate [extracellular] => ADP [cytosol] + Phosphate [cytosol] + H+ [cytosol] + L-Cysteate [cytosol]
   Genes: 537973_._8_._peg_._1937

70. oligopeptide-transporting ATPase (rxn05537_c), EC 3.6.3.23
   H2O [cytosol] + ATP [cytosol] + gly-asp-L [extracellular] => ADP [cytosol] + Phosphate [cytosol] + H+ [cytosol] + gly-asp-L [cytosol]
   Genes: (537973_._8_._peg_._1760 or 537973_._8_._peg_._2071 or 537973_._8_._peg_._530) or (537973_._8_._peg_._1763 or 537973_._8_._peg_._2073 or 537973_._8_._peg_._528) or (537973_._8_._peg_._1761 or 537973_._8_._peg_._2072 or 537973_._8_._peg_._531) or (537973_._8_._peg_._1326 or 537973_._8_._peg_._1637 or 537973_._8_._peg_._2075 or 537973_._8_._peg_._2353 or 537973_._8_._peg_._286 or 537973_._8_._peg_._527)

71. MOPS transport via ABC system (rxn05620_c)
   H2O [cytosol] + ATP [cytosol] + MOPS [extracellular] => ADP [cytosol] + Phosphate [cytosol] + H+ [cytosol] + MOPS [cytosol]
   Genes: 537973_._8_._peg_._1937

72. cytochrome oxidase bd (menaquinol-8: 2 protons) (rxn10806_c)
   0.5 O2 [cytosol] + 2 H+ [cytosol] + Menaquinol 8 [cytosol] => H2O [cytosol] + 2 H+ [extracellular] + Menaquinone 8 [cytosol]
   Genes: (537973_._8_._peg_._1159 or 537973_._8_._peg_._1160 or 537973_._8_._peg_._2206) or (537973_._8_._peg_._1159 or 537973_._8_._peg_._1160 or 537973_._8_._peg_._2205)

73. Crotono-betaine ABC transport (rxn05192_c)
   H2O [cytosol] + ATP [cytosol] + crotonobetaine [extracellular] => ADP [cytosol] + Phosphate [cytosol] + H+ [cytosol] + crotonobetaine [cytosol]
   Genes: (537973_._8_._peg_._1437 or 537973_._8_._peg_._2152 or 537973_._8_._peg_._2377 or 537973_._8_._peg_._2761) and (537973_._8_._peg_._2150 or 537973_._8_._peg_._2376 or 537973_._8_._peg_._2859) and (537973_._8_._peg_._2151 or 537973_._8_._peg_._2376 or 537973_._8_._peg_._2859)

74. sulfoacetate transport via ABC system (rxn05656_c)
   H2O [cytosol] + ATP [cytosol] + Sulfoacetate [extracellular] => ADP [cytosol] + Phosphate [cytosol] + H+ [cytosol] + Sulfoacetate [cytosol]
   Genes: 537973_._8_._peg_._1937

75. Dipeptide transport via ABC system (gly-pro-L) (rxn05538_c), EC 3.A.1.5.-
   H2O [cytosol] + ATP [cytosol] + gly-pro-L [extracellular] => ADP [cytosol] + Phosphate [cytosol] + H+ [cytosol] + gly-pro-L [cytosol]
   Genes: (537973_._8_._peg_._1760 or 537973_._8_._peg_._2071 or 537973_._8_._peg_._530) or (537973_._8_._peg_._1763 or 537973_._8_._peg_._2073 or 537973_._8_._peg_._528) or (537973_._8_._peg_._1761 or 537973_._8_._peg_._2072 or 537973_._8_._peg_._531) or (537973_._8_._peg_._1326 or 537973_._8_._peg_._1637 or 537973_._8_._peg_._2075 or 537973_._8_._peg_._2353 or 537973_._8_._peg_._286 or 537973_._8_._peg_._527)

76. maltohexaose transport via ABC system (rxn10174_c)
   H2O [cytosol] + ATP [cytosol] + Maltohexaose [extracellular] => ADP [cytosol] + Phosphate [cytosol] + H+ [cytosol] + Maltohexaose [cytosol]
   Genes: 537973_._8_._peg_._892

77. Gly-Leu ABC transporters (rxn12849_c), EC 3.A.1.5.-
   H2O [cytosol] + ATP [cytosol] + Gly-Leu [extracellular] => ADP [cytosol] + Phosphate [cytosol] + H+ [cytosol] + Gly-Leu [cytosol]
   Genes: (537973_._8_._peg_._1760 or 537973_._8_._peg_._2071 or 537973_._8_._peg_._530) or (537973_._8_._peg_._1763 or 537973_._8_._peg_._2073 or 537973_._8_._peg_._528) or (537973_._8_._peg_._1761 or 537973_._8_._peg_._2072 or 537973_._8_._peg_._531) or (537973_._8_._peg_._1326 or 537973_._8_._peg_._1637 or 537973_._8_._peg_._2075 or 537973_._8_._peg_._2353 or 537973_._8_._peg_._286 or 537973_._8_._peg_._527)

78. Biotin ABC transporter (rxn05223_c)
   H2O [cytosol] + ATP [cytosol] + BIOT [extracellular] => ADP [cytosol] + Phosphate [cytosol] + H+ [cytosol] + BIOT [cytosol]
   Genes: 537973_._8_._peg_._914

79. ABC-type manganese permease complex (rxn05149_c), EC 3.6.3.35, 3.A.1.15.-, 7.2.2.c
   H2O [cytosol] + ATP [cytosol] + Mn2+ [extracellular] => ADP [cytosol] + Phosphate [cytosol] + Mn2+ [cytosol] + H+ [cytosol]
   Genes: 537973_._8_._peg_._1909 and 537973_._8_._peg_._1910 and 537973_._8_._peg_._1911

80. O2 transport via diffusion (rxn05468_c)
   O2 [extracellular] <=> O2 [cytosol]

81. Dipeptide transport via ABC system (gly-glu) (rxn05534_c)
   H2O [cytosol] + ATP [cytosol] + gly-glu-L [extracellular] => ADP [cytosol] + Phosphate [cytosol] + H+ [cytosol] + gly-glu-L [cytosol]
   Genes: (537973_._8_._peg_._1760 or 537973_._8_._peg_._2071 or 537973_._8_._peg_._530) or (537973_._8_._peg_._1763 or 537973_._8_._peg_._2073 or 537973_._8_._peg_._528) or (537973_._8_._peg_._1761 or 537973_._8_._peg_._2072 or 537973_._8_._peg_._531) or (537973_._8_._peg_._1326 or 537973_._8_._peg_._1637 or 537973_._8_._peg_._2075 or 537973_._8_._peg_._2353 or 537973_._8_._peg_._286 or 537973_._8_._peg_._527)

82. methanesulfonate transport via ABC system (rxn05621_c)
   H2O [cytosol] + ATP [cytosol] + methanesulfonate [extracellular] => ADP [cytosol] + Phosphate [cytosol] + H+ [cytosol] + methanesulfonate [cytosol]
   Genes: 537973_._8_._peg_._1937

83. oligopeptide-transporting ATPase (rxn05540_c), EC 3.6.3.23, 3.A.1.5.-
   H2O [cytosol] + ATP [cytosol] + Ala-Gln [extracellular] => ADP [cytosol] + Phosphate [cytosol] + H+ [cytosol] + Ala-Gln [cytosol]
   Genes: (537973_._8_._peg_._1760 or 537973_._8_._peg_._2071 or 537973_._8_._peg_._530) or (537973_._8_._peg_._1763 or 537973_._8_._peg_._2073 or 537973_._8_._peg_._528) or (537973_._8_._peg_._1761 or 537973_._8_._peg_._2072 or 537973_._8_._peg_._531) or (537973_._8_._peg_._1326 or 537973_._8_._peg_._1637 or 537973_._8_._peg_._2075 or 537973_._8_._peg_._2353 or 537973_._8_._peg_._286 or 537973_._8_._peg_._527)

84. Uracil permease (rxn05197_c), EC 2.A.40.-.-
   H+ [extracellular] + Uracil [extracellular] <=> H+ [cytosol] + Uracil [cytosol]
   Genes: 537973_._8_._peg_._50

85. ATP phosphohydrolase (polar-amino-acid-importing) (rxn05155_c), EC 3.6.3.21, 7.4.2.1
   H2O [cytosol] + ATP [cytosol] + L-Glutamine [extracellular] => ADP [cytosol] + Phosphate [cytosol] + L-Glutamine [cytosol] + H+ [cytosol]
   Genes: 537973_._8_._peg_._1687 or 537973_._8_._peg_._2022

86. Dipeptide transport via ABC system (met-ala) (rxn05536_c), EC 3.A.1.5.-
   H2O [cytosol] + ATP [cytosol] + met-L-ala-L [extracellular] => ADP [cytosol] + Phosphate [cytosol] + H+ [cytosol] + met-L-ala-L [cytosol]
   Genes: (537973_._8_._peg_._1760 or 537973_._8_._peg_._2071 or 537973_._8_._peg_._530) or (537973_._8_._peg_._1763 or 537973_._8_._peg_._2073 or 537973_._8_._peg_._528) or (537973_._8_._peg_._1761 or 537973_._8_._peg_._2072 or 537973_._8_._peg_._531) or (537973_._8_._peg_._1326 or 537973_._8_._peg_._1637 or 537973_._8_._peg_._2075 or 537973_._8_._peg_._2353 or 537973_._8_._peg_._286 or 537973_._8_._peg_._527)

87. Dipeptide transport via ABC system (gly-asn) (rxn05546_c), EC 3.A.1.5.-
   H2O [cytosol] + ATP [cytosol] + gly-asn-L [extracellular] => ADP [cytosol] + Phosphate [cytosol] + H+ [cytosol] + gly-asn-L [cytosol]
   Genes: (537973_._8_._peg_._1760 or 537973_._8_._peg_._2071 or 537973_._8_._peg_._530) or (537973_._8_._peg_._1763 or 537973_._8_._peg_._2073 or 537973_._8_._peg_._528) or (537973_._8_._peg_._1761 or 537973_._8_._peg_._2072 or 537973_._8_._peg_._531) or (537973_._8_._peg_._1326 or 537973_._8_._peg_._1637 or 537973_._8_._peg_._2075 or 537973_._8_._peg_._2353 or 537973_._8_._peg_._286 or 537973_._8_._peg_._527)

88. Potassium uptake (rxn05206_c), EC 1.A.1.-.-
   K+ [extracellular] <=> K+ [cytosol]
   Genes: 537973_._8_._peg_._2732

89. oligopeptide-transporting ATPase (rxn05543_c), EC 3.6.3.23, 3.A.1.5.-
   H2O [cytosol] + ATP [cytosol] + Ala-His [extracellular] => ADP [cytosol] + Phosphate [cytosol] + H+ [cytosol] + Ala-His [cytosol]
   Genes: (537973_._8_._peg_._1760 or 537973_._8_._peg_._2071 or 537973_._8_._peg_._530) or (537973_._8_._peg_._1763 or 537973_._8_._peg_._2073 or 537973_._8_._peg_._528) or (537973_._8_._peg_._1761 or 537973_._8_._peg_._2072 or 537973_._8_._peg_._531) or (537973_._8_._peg_._1326 or 537973_._8_._peg_._1637 or 537973_._8_._peg_._2075 or 537973_._8_._peg_._2353 or 537973_._8_._peg_._286 or 537973_._8_._peg_._527)

90. thiamine transport via ABC system (rxn05177_c), EC 7.6.2.p
   H2O [cytosol] + ATP [cytosol] + Thiamin [extracellular] => ADP [cytosol] + Phosphate [cytosol] + H+ [cytosol] + Thiamin [cytosol]
   Genes: 537973_._8_._peg_._2357 and 537973_._8_._peg_._2358

91. Myo-inositol transporter 1 (rxn05593_c)
   H+ [extracellular] + L-Inositol [extracellular] <=> H+ [cytosol] + L-Inositol [cytosol]
   Genes: 537973_._8_._peg_._1376 or 537973_._8_._peg_._789

92. CO2 transporter via diffusion (rxn05467_c)
   CO2 [extracellular] <=> CO2 [cytosol]

93. Pantothenate sodium symporter (rxn10180_c)
   PAN [extracellular] + Na+ [extracellular] => PAN [cytosol] + Na+ [cytosol]

94. nonpolar-amino-acid-transporting ATPase (rxn05179_c), EC 3.6.3.22
   H2O [cytosol] + ATP [cytosol] + L-Isoleucine [extracellular] => ADP [cytosol] + Phosphate [cytosol] + H+ [cytosol] + L-Isoleucine [cytosol]

95. NADH dehydrogenase (demethylmenaquinone-8 & 2.8 protons) (rxn10124_c), EC 1.6.5.3
   NAD [cytosol] + 2.8 H+ [extracellular] + 2-Demethylmenaquinol 8 [cytosol] => NADH [cytosol] + 3.8 H+ [cytosol] + 2-Demethylmenaquinone 8 [cytosol]

96. nonpolar-amino-acid-transporting ATPase (rxn05168_c), EC 3.6.3.22
   H2O [cytosol] + ATP [cytosol] + L-Valine [extracellular] => ADP [cytosol] + Phosphate [cytosol] + H+ [cytosol] + L-Valine [cytosol]

97. folate transport via proton simport (rxn05255_c)
   H+ [extracellular] + Folate [extracellular] => H+ [cytosol] + Folate [cytosol]

98. NMN permease (rxn10181_c)
   Nicotinamide ribonucleotide [extracellular] => Nicotinamide ribonucleotide [cytosol]

99. Menaquinone transport (rxn12664_c)
   Menaquinone 7 [extracellular] => Menaquinone 7 [cytosol]

100. ATP phosphohydrolase (polar-amino-acid-importing) (rxn05154_c), EC 3.6.3.21, 3.A.1.3.-
   H2O [cytosol] + ATP [cytosol] + L-Arginine [extracellular] => ADP [cytosol] + Phosphate [cytosol] + L-Arginine [cytosol] + H+ [cytosol]

101. spermidine transport via ABC system (rxn05175_c), EC 3.6.3.31
   H2O [cytosol] + ATP [cytosol] + Spermidine [extracellular] => ADP [cytosol] + Phosphate [cytosol] + H+ [cytosol] + Spermidine [cytosol]

102. sulfate transport in via proton symport (rxn05651_c), EC 2.A.53.-.-
   Sulfate [extracellular] + H+ [extracellular] => Sulfate [cytosol] + H+ [cytosol]

103. L-tryptophan transport in via proton symport (rxn05663_c), EC 2.A.3.1.-
   L-Tryptophan [extracellular] + H+ [extracellular] => L-Tryptophan [cytosol] + H+ [cytosol]

104. chlorideion transport out via diffusion (rxn10473_c)
   Cl- [extracellular] => Cl- [cytosol]

105. Octadecanoate transport via proton symport (rxn10161_c)
   H+ [extracellular] + ocdca [extracellular] => H+ [cytosol] + ocdca [cytosol]

106. Heme transport via ABC system (rxn05148_c)
   H2O [cytosol] + ATP [cytosol] + Heme [extracellular] => ADP [cytosol] + Phosphate [cytosol] + Heme [cytosol] + H+ [cytosol]

107. calcium transport in/out via proton antiporter (rxn05514_c), EC 2.A.19.-.-
   Ca2+ [extracellular] + H+ [cytosol] => Ca2+ [cytosol] + H+ [extracellular]

108. Copper transport via ABC system (rxn10481_c)
   H2O [cytosol] + ATP [cytosol] + Cu2+ [extracellular] => ADP [cytosol] + Phosphate [cytosol] + Cu2+ [cytosol] + H+ [cytosol]
   Genes: 537973_._8_._peg_._1208 or 537973_._8_._peg_._1257 or 537973_._8_._peg_._2759 or 537973_._8_._peg_._775

109. Copper-transporting ATPase (rxn05528_c), EC 3.6.3.-, 3.6.3.4, 3.A.3.-.-
   H2O [cytosol] + ATP [cytosol] + Cu2+ [cytosol] => ADP [cytosol] + Phosphate [cytosol] + Cu2+ [extracellular] + H+ [cytosol]
   Genes: 537973_._8_._peg_._1208 or 537973_._8_._peg_._1257 or 537973_._8_._peg_._2759 or 537973_._8_._peg_._775

110. Mg2+-importing ATPase (rxn10571_c), EC 3.6.3.2, 7.2.2.m
   H2O [cytosol] + ATP [cytosol] + Mg [extracellular] => ADP [cytosol] + Phosphate [cytosol] + H+ [cytosol] + Mg [cytosol]

111. magnesium transport in/out via permease (no H+) (rxn05616_c), EC 1.A.35.-.-
   Mg [cytosol] <=> Mg [extracellular]
   Genes: 537973_._8_._peg_._1178 or 537973_._8_._peg_._2670 or 537973_._8_._peg_._605

112. monosaccharide-transporting ATPase (rxn05160_c), EC 3.6.3.17
   H2O [cytosol] + ATP [cytosol] + D-Ribose [extracellular] => ADP [cytosol] + Phosphate [cytosol] + H+ [cytosol] + D-Ribose [cytosol]
   Genes: 537973_._8_._peg_._2369 and 537973_._8_._peg_._2370 and 537973_._8_._peg_._2371

113. D-ribose transport out via ABC system (rxn05644_c), EC 3.A.1.2.-
   H2O [cytosol] + ATP [cytosol] + D-Ribose [cytosol] => ADP [cytosol] + Phosphate [cytosol] + H+ [cytosol] + D-Ribose [extracellular]
   Genes: 537973_._8_._peg_._2369 and 537973_._8_._peg_._2370 and 537973_._8_._peg_._2371